AGORA2 Salmonella enterica subsp enterica serovar Newport str CVM 21538: Bile acid metabolism
Organism: Salmonella enterica subsp enterica serovar Newport str CVM 21538
3 reactions and 2 genes.

1. Glycodeoxycholate hydrolysis by bile salt hydrolase (EC 3.5.1.24), periplasmatic
   Glycodeoxycholic Acid + H2O -> deoxycholic acid + Glycine + H+  (periplasm)

2. rxn03289
   3alpha,7alpha,12alpha,24-Tetrahydroxy-5beta-cholestanoyl-CoA + NAD+ <-> 3alpha,7alpha,12alpha-trihydroxy-24-oxo-5beta-cholestan-26-oyl-CoA(4-) + H+ + NADH  (cytosol)
   Genes: SEEN538_RS23685 or SEEN538_RS07285

3. Taurodeoxycholate hydrolysis by bile salt hydrolase (EC 3.5.1.24), periplasmatic
   H2O + Taurodeoxycholic acid -> deoxycholic acid + Taurine  (periplasm)

Genes: SEEN538_RS23685, SEEN538_RS07285